Pathway: Nitrogen cycle - Dactylosporangium fulvum
KEGG pathway dfu01310
Organism: Dactylosporangium fulvum (Prokaryotes > Bacteria > Actinomycetota > Dactylosporangium)
The steps and any description are KEGG's general ones. This genome's genes are matched to them by orthology.
Class: Pathway map

Reactions:
  Nitrite => Ammonia. Ammonia + 3 NAD+ + 2 H2O <=> Nitrite + 3 NADH + 3 H+ (R00787, EC 1.7.1.15, 1.7.1.4). Catalysed by nitrite reductase (NADH) large subunit: nirB (Dfulv_44200); nitrite reductase (NADH) small subunit: Dfulv_19935, nirD (Dfulv_44205); nitrite reductase [NAD(P)H] large subunit: nirB (Dfulv_19930).
